Pathway: Nucleotide metabolism - Anaerococcus obesiensis
KEGG pathway aob01232
Organism: Anaerococcus obesiensis (Prokaryotes > Bacteria > other Bacillota > Anaerococcus)
Derived from the reference map by orthology, which does not show that the pathway is active here.
Class: Pathway map

Guanine ribonucleotide biosynthesis, IMP => GDP,GTP (module M00050, partly present):
1) IMP => Xanthosine 5'-phosphate. IMP + NAD+ + H2O <=> Xanthosine 5'-phosphate + NADH + H+ (R01130, EC 1.1.1.205). Catalysed by IMP dehydrogenase: guaB (I6H46_05085).
2) Xanthosine 5'-phosphate => GMP. ATP + Xanthosine 5'-phosphate + Ammonia <=> AMP + Diphosphate + GMP (R01230, EC 6.3.5.2). Catalysed by GMP synthase (glutamine-hydrolysing): guaA (I6H46_01030). Alternatively: ATP + Xanthosine 5'-phosphate + L-Glutamine + H2O <=> AMP + Diphosphate + GMP + L-Glutamate (R01231, EC 6.3.5.2). Catalysed by GMP synthase (glutamine-hydrolysing): guaA.
3) GMP <=> GDP. ATP + GMP <=> ADP + GDP (R00332, EC 2.7.4.8). Catalysed by guanylate kinase: gmk (I6H46_08250).
4) GDP <=> GTP. Reaction R00330. No gene is listed for this step.

Deoxyribonucleotide biosynthesis, ADP/GDP/CDP/UDP => dATP/dGTP/dCTP/dUTP (module M00053, partly present):
1) ADP => dADP. dADP + Thioredoxin disulfide + H2O <=> Thioredoxin + ADP (R02017, EC 1.17.4.1). Catalysed by ribonucleoside-diphosphate reductase alpha chain: I6H46_02745; ribonucleoside-diphosphate reductase beta chain: I6H46_02740.
2) dADP <=> dATP. Reaction R01137. No gene is listed for this step.
3) New starting compound: GDP => dGDP. dGDP + Thioredoxin disulfide + H2O <=> GDP + Thioredoxin (R02019, EC 1.17.4.1). Catalysed by ribonucleoside-diphosphate reductase alpha chain: I6H46_02745; ribonucleoside-diphosphate reductase beta chain: I6H46_02740.
4) dGDP <=> dGTP. Reaction R01857. No gene is listed for this step.
5) New starting compound: CDP => dCDP. dCDP + Thioredoxin disulfide + H2O <=> Thioredoxin + CDP (R02024, EC 1.17.4.1). Catalysed by ribonucleoside-diphosphate reductase alpha chain: I6H46_02745; ribonucleoside-diphosphate reductase beta chain: I6H46_02740.
6) dCDP <=> dCTP. Reaction R02326. No gene is listed for this step.
7) New starting compound: UDP <=> dUDP. dUDP + Thioredoxin disulfide + H2O <=> Thioredoxin + UDP (R02018, EC 1.17.4.1). Catalysed by ribonucleoside-diphosphate reductase alpha chain: I6H46_02745; ribonucleoside-diphosphate reductase beta chain: I6H46_02740.
8) dUDP <=> dUTP. Reaction R02331. No gene is listed for this step.

Pyrimidine deoxyribonucleotide biosynthesis, UDP => dTTP (module M00938, partly present):
1) UDP <=> dUDP. Reaction R02018 (I6H46_02745, I6H46_02740), as in step 7 of module M00053.
2) dUDP <=> dUTP. Reaction R02331. No gene is listed for this step.
3) dUTP => dUMP. dUTP + H2O <=> dUMP + Diphosphate (R02100, EC 3.6.1.23). Catalysed by dUTP diphosphatase: dut (I6H46_08145).
4) dUMP => dTMP. dUMP + 5,10-Methylenetetrahydrofolate <=> Dihydrofolate + dTMP (R02101, EC 2.1.1.45). Catalysed by thymidylate synthase: thyA (I6H46_09450).
5) dTMP => dTDP. ATP + dTMP <=> ADP + dTDP (R02094, EC 2.7.4.9). Catalysed by dTMP kinase: I6H46_08840.
6) dTDP <=> dTTP. Reaction R02093. No gene is listed for this step.

Guanine ribonucleotide degradation, GMP => Urate (module M00959, partly present):
1) GMP => Guanosine. Reaction R01227. No gene is listed for this step.
2) Guanosine <=> Guanine. Guanosine + Orthophosphate <=> Guanine + alpha-D-Ribose 1-phosphate (R02147, EC 2.4.2.1). Catalysed by purine-nucleoside phosphorylase: deoD (I6H46_08295).
3) Guanine => Xanthine. Guanine + H2O <=> Xanthine + Ammonia (R01676, EC 3.5.4.3). Catalysed by guanine deaminase: I6H46_01540.
4) Xanthine => Urate. Xanthine + NAD+ + H2O <=> Urate + NADH + H+ (R02103, EC 1.17.1.4). Catalysed by xanthine dehydrogenase molybdenum-binding subunit: xdhA (I6H46_01625); xanthine dehydrogenase iron-sulfur-binding subunit: I6H46_01615.

Further reactions:
Inosine <=> Hypoxanthine. Inosine + Orthophosphate <=> Hypoxanthine + alpha-D-Ribose 1-phosphate (R01863, EC 2.4.2.1). Catalysed by purine-nucleoside phosphorylase: deoD.
Hypoxanthine => Xanthine. Hypoxanthine + NAD+ + H2O <=> Xanthine + NADH + H+ (R01768, EC 1.17.1.4). Catalysed by xanthine dehydrogenase molybdenum-binding subunit: xdhA; xanthine dehydrogenase iron-sulfur-binding subunit: I6H46_01615.
AMP <=> ADP. ATP + AMP <=> 2 ADP (R00127, EC 2.7.4.3). Catalysed by adenylate kinase: I6H46_04795.
Adenine <=> AMP. AMP + Diphosphate <=> Adenine + 5-Phospho-alpha-D-ribose 1-diphosphate (R00190, EC 2.4.2.7). Catalysed by adenine phosphoribosyltransferase: I6H46_05045, I6H46_09170.
Adenine => Hypoxanthine. Adenine + H2O <=> Hypoxanthine + Ammonia (R01244, EC 3.5.4.2). Catalysed by adenine deaminase: ade (I6H46_03055).
Hypoxanthine => IMP. IMP + Diphosphate <=> Hypoxanthine + 5-Phospho-alpha-D-ribose 1-diphosphate (R01132, EC 2.4.2.8). Catalysed by hypoxanthine phosphoribosyltransferase: hpt (I6H46_05790).
Deoxyguanosine <=> Guanine. Deoxyguanosine + Orthophosphate <=> Guanine + 2-Deoxy-D-ribose 1-phosphate (R01969, EC 2.4.2.1). Catalysed by purine-nucleoside phosphorylase: deoD.
Guanine => GMP. GMP + Diphosphate <=> Guanine + 5-Phospho-alpha-D-ribose 1-diphosphate (R01229, EC 2.4.2.22, 2.4.2.8). Catalysed by hypoxanthine phosphoribosyltransferase: hpt; xanthine phosphoribosyltransferase: I6H46_04515.
dGMP <=> dGDP. ATP + dGMP <=> ADP + dGDP (R02090, EC 2.7.4.8). Catalysed by guanylate kinase: gmk.
Uracil => UMP. UMP + Diphosphate <=> Uracil + 5-Phospho-alpha-D-ribose 1-diphosphate (R00966, EC 2.4.2.9). Catalysed by uracil phosphoribosyltransferase: upp (I6H46_09220).
Uridine => UMP. ATP + Uridine <=> ADP + UMP (R00964, EC 2.7.1.48). Catalysed by uridine kinase: udk (I6H46_00250), I6H46_07870.
Uridine => UMP. GTP + Uridine <=> GDP + UMP (R00968, EC 2.7.1.48). Catalysed by uridine kinase: udk, I6H46_07870.
Uridine <=> Uracil. Uridine + Orthophosphate <=> Uracil + alpha-D-Ribose 1-phosphate (R01876, EC 2.4.2.2). Catalysed by pyrimidine-nucleoside phosphorylase: I6H46_01555.
Cytidine => CMP. ATP + Cytidine <=> ADP + CMP (R00513, EC 2.7.1.48). Catalysed by uridine kinase: udk, I6H46_07870.
CMP <=> CDP. ATP + CMP <=> ADP + CDP (R00512, EC 2.7.4.25). Catalysed by CMP/dCMP kinase: I6H46_08585.
Cytidine => CMP. GTP + Cytidine <=> GDP + CMP (R00517, EC 2.7.1.48). Catalysed by uridine kinase: udk, I6H46_07870.
Cytidine => Uridine. Cytidine + H2O <=> Uridine + Ammonia (R01878, EC 3.5.4.5). Catalysed by cytidine deaminase: cdd (I6H46_01065).
Cytidine <=> Cytosine. Cytidine + Orthophosphate <=> Cytosine + alpha-D-Ribose 1-phosphate (R02296, EC 2.4.2.2). Catalysed by pyrimidine-nucleoside phosphorylase: I6H46_01555.
dCMP => dUMP. dCMP + H2O <=> dUMP + Ammonia (R01663, EC 3.5.4.12). Catalysed by dCMP deaminase: I6H46_04630.
dUMP => dUDP. ATP + dUMP <=> ADP + dUDP (R02098, EC 2.7.4.9). Catalysed by dTMP kinase: I6H46_08840.
Deoxyuridine => dUMP. ATP + Deoxyuridine <=> ADP + dUMP (R02099, EC 2.7.1.21). Catalysed by thymidine kinase: I6H46_08715.
dCMP <=> dCDP. ATP + dCMP <=> ADP + dCDP (R01665, EC 2.7.4.25). Catalysed by CMP/dCMP kinase: I6H46_08585.
Deoxycytidine => Deoxyuridine. Deoxycytidine + H2O <=> Deoxyuridine + Ammonia (R02485, EC 3.5.4.5). Catalysed by cytidine deaminase: cdd.
Thymidine => dTMP. ATP + Thymidine <=> ADP + dTMP (R01567, EC 2.7.1.21). Catalysed by thymidine kinase: I6H46_08715.
Thymidine <=> Thymine. Thymidine + Orthophosphate <=> Thymine + 2-Deoxy-D-ribose 1-phosphate (R01570, EC 2.4.2.2). Catalysed by pyrimidine-nucleoside phosphorylase: I6H46_01555.
Adenosine <=> Adenine. Adenosine + Orthophosphate <=> Adenine + alpha-D-Ribose 1-phosphate (R01561, EC 2.4.2.1). Catalysed by purine-nucleoside phosphorylase: deoD.
Xanthine => Xanthosine 5'-phosphate. Xanthosine 5'-phosphate + Diphosphate <=> Xanthine + 5-Phospho-alpha-D-ribose 1-diphosphate (R02142, EC 2.4.2.22, 2.4.2.8). Catalysed by hypoxanthine phosphoribosyltransferase: hpt; xanthine phosphoribosyltransferase: I6H46_04515.
Xanthosine <=> Xanthine. Xanthosine + Orthophosphate <=> Xanthine + alpha-D-Ribose 1-phosphate (R02297, EC 2.4.2.1). Catalysed by purine-nucleoside phosphorylase: deoD.
XTP => Xanthosine 5'-phosphate. XTP + H2O <=> Xanthosine 5'-phosphate + Diphosphate (R02720, EC 3.6.1.66). Catalysed by XTP/dITP diphosphohydrolase: rdgB (I6H46_07895).
dITP => 2'-Deoxyinosine 5'-phosphate. dITP + H2O <=> 2'-Deoxyinosine 5'-phosphate + Diphosphate (R03531, EC 3.6.1.66). Catalysed by XTP/dITP diphosphohydrolase: rdgB.
Deoxyinosine <=> Hypoxanthine. Deoxyinosine + Orthophosphate <=> Hypoxanthine + 2-Deoxy-D-ribose 1-phosphate (R02748, EC 2.4.2.1). Catalysed by purine-nucleoside phosphorylase: deoD.
dAMP <=> dADP. ATP + dAMP <=> ADP + dADP (R01547, EC 2.7.4.3). Catalysed by adenylate kinase: I6H46_04795.
Deoxyadenosine <=> Adenine. Deoxyadenosine + Orthophosphate <=> Adenine + 2-Deoxy-D-ribose 1-phosphate (R02557, EC 2.4.2.1). Catalysed by purine-nucleoside phosphorylase: deoD.
